# Nucleotide excision repair - Variovorax sp. PAMC26660
KEGG pathway vaz03420
Organism: Variovorax sp. PAMC26660 (Prokaryotes > Bacteria > Betaproteobacteria > Variovorax)
The steps and any description are KEGG's general ones. This genome's genes are matched to them by orthology.
Only part of this genome's gene assignments is listed here.
Class: Genetic Information Processing > Replication and repair

Nucleotide excision repair (NER) is a mechanism to recognize and repair bulky DNA damage caused by compounds, environmental carcinogens, and exposure to UV-light. In humans hereditary defects in the NER pathway are linked to at least three diseases: xeroderma pigmentosum (XP), Cockayne syndrome (CS), and trichothiodystrophy (TTD). The repair of damaged DNA involves at least 30 polypeptides within two different sub-pathways of NER known as transcription-coupled repair (TCR-NER) and global genome repair (GGR-NER). TCR refers to the expedited repair of lesions located in the actively transcribed strand of genes by RNA polymerase II (RNAP II). In GGR-NER the first step of damage recognition involves XPC-hHR23B complex together with XPE complex (in prokaryotes, uvrAB complex). The following steps of GGR-NER and TCR-NER are similar.

## Genes
ligA (H7F35_30525): DNA ligase (NAD+) [K01972; EC 6.5.1.2]
polA (H7F35_20775): DNA polymerase I [K02335; EC 2.7.7.7]
uvrA (H7F35_07965): excinuclease ABC subunit A [K03701]
uvrA (H7F35_14140): excinuclease ABC subunit A [K03701]
uvrB (H7F35_26555): excinuclease ABC subunit B [K03702]
uvrC (H7F35_22950): excinuclease ABC subunit C [K03703]
mfd (H7F35_32805): transcription-repair coupling factor (superfamily II helicase) [K03723; EC 5.6.2.4]
